Probable phospholipid-transporting ATPase IA (gene ATP8A1, UniProt Q9Y2Q0, HMDBP01359, locus 4p13); also called ATPase class I type 8A member 1, Chromaffin granule ATPase II, SubName: ATPase, aminophospholipid transporter (APLT), Class I, type 8A, member 1, isoform CRA_a (part 6 of 22)

Organism: Homo sapiens

Associated metabolites
PC(18:3(9Z,12Z,15Z)/20:4(6E,8Z,11Z,14Z)-OH(5S)); PC(18:3(9Z,12Z,15Z)/20:4(6Z,8E,10E,14Z)-2OH(5S,12R)); PC(18:3(9Z,12Z,15Z)/20:4(7E,9E,11Z,13E)-3OH(5S,6R,15S)); PC(18:3(9Z,12Z,15Z)/20:4(8Z,11Z,14Z,17Z)-2OH(5S,6R)); PC(18:3(9Z,12Z,15Z)/20:5(5Z,8Z,10E,14Z,17Z)-OH(12)); PC(18:3(9Z,12Z,15Z)/20:5(5Z,8Z,11Z,14Z,16E)-OH(18)); PC(18:3(9Z,12Z,15Z)/20:5(5Z,8Z,11Z,14Z,16E)-OH(18R)); PC(18:3(9Z,12Z,15Z)/20:5(6E,8Z,11Z,14Z,17Z)-OH(5)); PC(18:3(9Z,12Z,15Z)/20:5(7Z,9Z,11E,13E,17Z)-3OH(5,6,15)); PC(18:3(9Z,12Z,15Z)/22:5(4Z,7Z,10Z,13Z,19Z)-O(16,17)); PC(18:3(9Z,12Z,15Z)/22:6(4Z,7Z,10Z,12E,16Z,19Z)-OH(14)); PC(18:3(9Z,12Z,15Z)/22:6(4Z,7Z,10Z,13E,15E,19Z)-OH(17)); PC(18:3(9Z,12Z,15Z)/22:6(4Z,7Z,11E,13Z,15E,19Z)-2OH(10S,17)); PC(18:3(9Z,12Z,15Z)/22:6(4Z,8Z,10Z,13Z,16Z,19Z)-OH(7)); PC(18:3(9Z,12Z,15Z)/22:6(5Z,7Z,10Z,13Z,16Z,19Z)-OH(4)); PC(18:3(9Z,12Z,15Z)/22:6(5Z,8E,10Z,13Z,15E,19Z)-2OH(7S, 17S)); PC(18:3(9Z,12Z,15Z)/5-iso PGF2VI); PC(18:3(9Z,12Z,15Z)/6 keto-PGF1alpha); PC(18:3(9Z,12Z,15Z)/LTE4); PC(18:3(9Z,12Z,15Z)/PGD1); PC(18:3(9Z,12Z,15Z)/PGD2); PC(18:3(9Z,12Z,15Z)/PGE1); PC(18:3(9Z,12Z,15Z)/PGE2); PC(18:3(9Z,12Z,15Z)/PGF1alpha); PC(18:3(9Z,12Z,15Z)/PGF2alpha); PC(18:3(9Z,12Z,15Z)/PGJ2); PC(18:3(9Z,12Z,15Z)/TXB2); PC(18:4(6Z,9Z,12Z,15Z)/18:1(12Z)-2OH(9,10)); PC(18:4(6Z,9Z,12Z,15Z)/18:1(12Z)-O(9S,10R)); PC(18:4(6Z,9Z,12Z,15Z)/18:1(9Z)-O(12,13)); PC(18:4(6Z,9Z,12Z,15Z)/18:2(10E,12Z)+=O(9)); PC(18:4(6Z,9Z,12Z,15Z)/18:2(9Z,11E)+=O(13)); PC(18:4(6Z,9Z,12Z,15Z)/18:3(10,12,15)-OH(9)); PC(18:4(6Z,9Z,12Z,15Z)/18:3(9,11,15)-OH(13)); PC(18:4(6Z,9Z,12Z,15Z)/20:3(5Z,11Z,14Z)-O(8,9)); PC(18:4(6Z,9Z,12Z,15Z)/20:3(5Z,8Z,11Z)-O(14R,15S)); PC(18:4(6Z,9Z,12Z,15Z)/20:3(5Z,8Z,14Z)-O(11S,12R)); PC(18:4(6Z,9Z,12Z,15Z)/20:3(6,8,11)-OH(5)); PC(18:4(6Z,9Z,12Z,15Z)/20:3(8Z,11Z,14Z)-2OH(5,6)); PC(18:4(6Z,9Z,12Z,15Z)/20:3(8Z,11Z,14Z)-O(5,6)); PC(18:4(6Z,9Z,12Z,15Z)/20:4(5E,8Z,12Z,14Z)-OH(11R)); PC(18:4(6Z,9Z,12Z,15Z)/20:4(5Z,7E,11Z,14Z)-OH(9)); PC(18:4(6Z,9Z,12Z,15Z)/20:4(5Z,8Z,10E,14Z)-OH(12S)); PC(18:4(6Z,9Z,12Z,15Z)/20:4(5Z,8Z,11Z,13E)+=O(15)); PC(18:4(6Z,9Z,12Z,15Z)/20:4(5Z,8Z,11Z,13E)-OH(15S)); PC(18:4(6Z,9Z,12Z,15Z)/20:4(5Z,8Z,11Z,14Z)-OH(16R)); PC(18:4(6Z,9Z,12Z,15Z)/20:4(5Z,8Z,11Z,14Z)-OH(17)); PC(18:4(6Z,9Z,12Z,15Z)/20:4(5Z,8Z,11Z,14Z)-OH(18R)); PC(18:4(6Z,9Z,12Z,15Z)/20:4(5Z,8Z,11Z,14Z)-OH(19S)); PC(18:4(6Z,9Z,12Z,15Z)/20:4(5Z,8Z,11Z,14Z)-OH(20)); PC(18:4(6Z,9Z,12Z,15Z)/20:4(6E,8Z,11Z,13E)-2OH(5S,15S)); PC(18:4(6Z,9Z,12Z,15Z)/20:4(6E,8Z,11Z,14Z)+=O(5)); PC(18:4(6Z,9Z,12Z,15Z)/20:4(6E,8Z,11Z,14Z)-OH(5S)); PC(18:4(6Z,9Z,12Z,15Z)/20:4(6Z,8E,10E,14Z)-2OH(5S,12R)); PC(18:4(6Z,9Z,12Z,15Z)/20:4(7E,9E,11Z,13E)-3OH(5S,6R,15S)); PC(18:4(6Z,9Z,12Z,15Z)/20:4(8Z,11Z,14Z,17Z)-2OH(5S,6R)); PC(18:4(6Z,9Z,12Z,15Z)/20:5(5Z,8Z,10E,14Z,17Z)-OH(12)); PC(18:4(6Z,9Z,12Z,15Z)/20:5(5Z,8Z,11Z,14Z,16E)-OH(18)); PC(18:4(6Z,9Z,12Z,15Z)/20:5(5Z,8Z,11Z,14Z,16E)-OH(18R)); PC(18:4(6Z,9Z,12Z,15Z)/20:5(6E,8Z,11Z,14Z,17Z)-OH(5)); PC(18:4(6Z,9Z,12Z,15Z)/20:5(7Z,9Z,11E,13E,17Z)-3OH(5,6,15)); PC(18:4(6Z,9Z,12Z,15Z)/22:5(4Z,7Z,10Z,13Z,19Z)-O(16,17)); PC(18:4(6Z,9Z,12Z,15Z)/22:6(4Z,7Z,10Z,12E,16Z,19Z)-OH(14)); PC(18:4(6Z,9Z,12Z,15Z)/22:6(4Z,7Z,10Z,13E,15E,19Z)-OH(17)); PC(18:4(6Z,9Z,12Z,15Z)/22:6(4Z,7Z,11E,13Z,15E,19Z)-2OH(10S,17)); PC(18:4(6Z,9Z,12Z,15Z)/22:6(4Z,8Z,10Z,13Z,16Z,19Z)-OH(7)); PC(18:4(6Z,9Z,12Z,15Z)/22:6(5Z,7Z,10Z,13Z,16Z,19Z)-OH(4)); PC(18:4(6Z,9Z,12Z,15Z)/22:6(5Z,8E,10Z,13Z,15E,19Z)-2OH(7S, 17S)); PC(18:4(6Z,9Z,12Z,15Z)/5-iso PGF2VI); PC(18:4(6Z,9Z,12Z,15Z)/6 keto-PGF1alpha); PC(18:4(6Z,9Z,12Z,15Z)/LTE4); PC(18:4(6Z,9Z,12Z,15Z)/PGD1); PC(18:4(6Z,9Z,12Z,15Z)/PGD2); PC(18:4(6Z,9Z,12Z,15Z)/PGE1); PC(18:4(6Z,9Z,12Z,15Z)/PGE2); PC(18:4(6Z,9Z,12Z,15Z)/PGF1alpha); PC(18:4(6Z,9Z,12Z,15Z)/PGF2alpha); PC(18:4(6Z,9Z,12Z,15Z)/PGJ2); PC(18:4(6Z,9Z,12Z,15Z)/TXB2); PC(20:0/18:1(12Z)-2OH(9,10)); PC(20:0/18:1(12Z)-O(9S,10R)); PC(20:0/18:1(9Z)-O(12,13)); PC(20:0/18:2(10E,12Z)+=O(9)); PC(20:0/18:2(9Z,11E)+=O(13)); PC(20:0/18:3(10,12,15)-OH(9)); PC(20:0/18:3(9,11,15)-OH(13)); PC(20:0/20:3(5Z,11Z,14Z)-O(8,9)); PC(20:0/20:3(5Z,8Z,11Z)-O(14R,15S)); PC(20:0/20:3(5Z,8Z,14Z)-O(11S,12R)); PC(20:0/20:3(6,8,11)-OH(5)); PC(20:0/20:3(8Z,11Z,14Z)-2OH(5,6)); PC(20:0/20:3(8Z,11Z,14Z)-O(5,6)); PC(20:0/20:4(5E,8Z,12Z,14Z)-OH(11R)); PC(20:0/20:4(5Z,7E,11Z,14Z)-OH(9)); PC(20:0/20:4(5Z,8Z,10E,14Z)-OH(12S)); PC(20:0/20:4(5Z,8Z,11Z,13E)+=O(15)); PC(20:0/20:4(5Z,8Z,11Z,13E)-OH(15S)); PC(20:0/20:4(5Z,8Z,11Z,14Z)-OH(16R)); PC(20:0/20:4(5Z,8Z,11Z,14Z)-OH(17)); PC(20:0/20:4(5Z,8Z,11Z,14Z)-OH(18R)); PC(20:0/20:4(5Z,8Z,11Z,14Z)-OH(19S)); PC(20:0/20:4(5Z,8Z,11Z,14Z)-OH(20)); PC(20:0/20:4(6E,8Z,11Z,13E)-2OH(5S,15S)); PC(20:0/20:4(6E,8Z,11Z,14Z)+=O(5)); PC(20:0/20:4(6E,8Z,11Z,14Z)-OH(5S)); PC(20:0/20:4(6Z,8E,10E,14Z)-2OH(5S,12R)); PC(20:0/20:4(7E,9E,11Z,13E)-3OH(5S,6R,15S)); PC(20:0/20:4(8Z,11Z,14Z,17Z)-2OH(5S,6R)); PC(20:0/20:5(5Z,8Z,10E,14Z,17Z)-OH(12)); PC(20:0/20:5(5Z,8Z,11Z,14Z,16E)-OH(18)); PC(20:0/20:5(5Z,8Z,11Z,14Z,16E)-OH(18R)); PC(20:0/20:5(6E,8Z,11Z,14Z,17Z)-OH(5)); PC(20:0/20:5(7Z,9Z,11E,13E,17Z)-3OH(5,6,15)); PC(20:0/22:5(4Z,7Z,10Z,13Z,19Z)-O(16,17)); PC(20:0/22:6(4Z,7Z,10Z,12E,16Z,19Z)-OH(14)); PC(20:0/22:6(4Z,7Z,10Z,13E,15E,19Z)-OH(17)); PC(20:0/22:6(4Z,7Z,11E,13Z,15E,19Z)-2OH(10S,17)); PC(20:0/22:6(4Z,8Z,10Z,13Z,16Z,19Z)-OH(7)); PC(20:0/22:6(5Z,7Z,10Z,13Z,16Z,19Z)-OH(4)); PC(20:0/22:6(5Z,8E,10Z,13Z,15E,19Z)-2OH(7S, 17S)); PC(20:0/5-iso PGF2VI); PC(20:0/6 keto-PGF1alpha); PC(20:0/LTE4); PC(20:0/PGD1); PC(20:0/PGD2); PC(20:0/PGE1); PC(20:0/PGE2); PC(20:0/PGF1alpha); PC(20:0/PGF2alpha); PC(20:0/PGJ2); PC(20:0/TXB2); PC(20:1(11Z)/18:1(12Z)-2OH(9,10)); PC(20:1(11Z)/18:1(12Z)-O(9S,10R)); PC(20:1(11Z)/18:1(9Z)-O(12,13)); PC(20:1(11Z)/18:2(10E,12Z)+=O(9)); PC(20:1(11Z)/18:2(9Z,11E)+=O(13)); PC(20:1(11Z)/18:3(10,12,15)-OH(9)); PC(20:1(11Z)/18:3(9,11,15)-OH(13)); PC(20:1(11Z)/20:3(5Z,11Z,14Z)-O(8,9)); PC(20:1(11Z)/20:3(5Z,8Z,11Z)-O(14R,15S)); PC(20:1(11Z)/20:3(5Z,8Z,14Z)-O(11S,12R)); PC(20:1(11Z)/20:3(6,8,11)-OH(5)); PC(20:1(11Z)/20:3(8Z,11Z,14Z)-2OH(5,6)); PC(20:1(11Z)/20:3(8Z,11Z,14Z)-O(5,6)); PC(20:1(11Z)/20:4(5E,8Z,12Z,14Z)-OH(11R)); PC(20:1(11Z)/20:4(5Z,7E,11Z,14Z)-OH(9)); PC(20:1(11Z)/20:4(5Z,8Z,10E,14Z)-OH(12S)); PC(20:1(11Z)/20:4(5Z,8Z,11Z,13E)+=O(15)); PC(20:1(11Z)/20:4(5Z,8Z,11Z,13E)-OH(15S)); PC(20:1(11Z)/20:4(5Z,8Z,11Z,14Z)-OH(16R)); PC(20:1(11Z)/20:4(5Z,8Z,11Z,14Z)-OH(17)); PC(20:1(11Z)/20:4(5Z,8Z,11Z,14Z)-OH(18R)); PC(20:1(11Z)/20:4(5Z,8Z,11Z,14Z)-OH(19S)); PC(20:1(11Z)/20:4(5Z,8Z,11Z,14Z)-OH(20)); PC(20:1(11Z)/20:4(6E,8Z,11Z,13E)-2OH(5S,15S)); PC(20:1(11Z)/20:4(6E,8Z,11Z,14Z)+=O(5)); PC(20:1(11Z)/20:4(6E,8Z,11Z,14Z)-OH(5S)); PC(20:1(11Z)/20:4(6Z,8E,10E,14Z)-2OH(5S,12R)); PC(20:1(11Z)/20:4(7E,9E,11Z,13E)-3OH(5S,6R,15S)); PC(20:1(11Z)/20:4(8Z,11Z,14Z,17Z)-2OH(5S,6R)); PC(20:1(11Z)/20:5(5Z,8Z,10E,14Z,17Z)-OH(12)); PC(20:1(11Z)/20:5(5Z,8Z,11Z,14Z,16E)-OH(18)); PC(20:1(11Z)/20:5(5Z,8Z,11Z,14Z,16E)-OH(18R)); PC(20:1(11Z)/20:5(6E,8Z,11Z,14Z,17Z)-OH(5)); PC(20:1(11Z)/20:5(7Z,9Z,11E,13E,17Z)-3OH(5,6,15)); PC(20:1(11Z)/22:5(4Z,7Z,10Z,13Z,19Z)-O(16,17)); PC(20:1(11Z)/22:6(4Z,7Z,10Z,12E,16Z,19Z)-OH(14)); PC(20:1(11Z)/22:6(4Z,7Z,10Z,13E,15E,19Z)-OH(17)); PC(20:1(11Z)/22:6(4Z,7Z,11E,13Z,15E,19Z)-2OH(10S,17)); PC(20:1(11Z)/22:6(4Z,8Z,10Z,13Z,16Z,19Z)-OH(7)); PC(20:1(11Z)/22:6(5Z,7Z,10Z,13Z,16Z,19Z)-OH(4)); PC(20:1(11Z)/22:6(5Z,8E,10Z,13Z,15E,19Z)-2OH(7S, 17S)); PC(20:1(11Z)/5-iso PGF2VI); PC(20:1(11Z)/6 keto-PGF1alpha); PC(20:1(11Z)/LTE4); PC(20:1(11Z)/PGD1); PC(20:1(11Z)/PGD2); PC(20:1(11Z)/PGE1); PC(20:1(11Z)/PGE2); PC(20:1(11Z)/PGF1alpha); PC(20:1(11Z)/PGF2alpha); PC(20:1(11Z)/PGJ2); PC(20:1(11Z)/TXB2); PC(20:2(11Z,14Z)/18:1(12Z)-2OH(9,10)); PC(20:2(11Z,14Z)/18:1(12Z)-O(9S,10R)); PC(20:2(11Z,14Z)/18:1(9Z)-O(12,13)); PC(20:2(11Z,14Z)/18:2(10E,12Z)+=O(9)); PC(20:2(11Z,14Z)/18:2(9Z,11E)+=O(13)); PC(20:2(11Z,14Z)/18:3(10,12,15)-OH(9)); PC(20:2(11Z,14Z)/18:3(9,11,15)-OH(13)); PC(20:2(11Z,14Z)/20:3(5Z,11Z,14Z)-O(8,9)); PC(20:2(11Z,14Z)/20:3(5Z,8Z,11Z)-O(14R,15S)); PC(20:2(11Z,14Z)/20:3(5Z,8Z,14Z)-O(11S,12R)); PC(20:2(11Z,14Z)/20:3(6,8,11)-OH(5)); PC(20:2(11Z,14Z)/20:3(8Z,11Z,14Z)-2OH(5,6)); PC(20:2(11Z,14Z)/20:3(8Z,11Z,14Z)-O(5,6)); PC(20:2(11Z,14Z)/20:4(5E,8Z,12Z,14Z)-OH(11R)); PC(20:2(11Z,14Z)/20:4(5Z,7E,11Z,14Z)-OH(9)); PC(20:2(11Z,14Z)/20:4(5Z,8Z,10E,14Z)-OH(12S)); PC(20:2(11Z,14Z)/20:4(5Z,8Z,11Z,13E)+=O(15)); PC(20:2(11Z,14Z)/20:4(5Z,8Z,11Z,13E)-OH(15S)); PC(20:2(11Z,14Z)/20:4(5Z,8Z,11Z,14Z)-OH(16R)); PC(20:2(11Z,14Z)/20:4(5Z,8Z,11Z,14Z)-OH(17)); PC(20:2(11Z,14Z)/20:4(5Z,8Z,11Z,14Z)-OH(18R)); PC(20:2(11Z,14Z)/20:4(5Z,8Z,11Z,14Z)-OH(19S)); PC(20:2(11Z,14Z)/20:4(5Z,8Z,11Z,14Z)-OH(20)); PC(20:2(11Z,14Z)/20:4(6E,8Z,11Z,13E)-2OH(5S,15S)); PC(20:2(11Z,14Z)/20:4(6E,8Z,11Z,14Z)+=O(5)); PC(20:2(11Z,14Z)/20:4(6E,8Z,11Z,14Z)-OH(5S)); PC(20:2(11Z,14Z)/20:4(6Z,8E,10E,14Z)-2OH(5S,12R)); PC(20:2(11Z,14Z)/20:4(7E,9E,11Z,13E)-3OH(5S,6R,15S)); PC(20:2(11Z,14Z)/20:4(8Z,11Z,14Z,17Z)-2OH(5S,6R)); PC(20:2(11Z,14Z)/20:5(5Z,8Z,10E,14Z,17Z)-OH(12)); PC(20:2(11Z,14Z)/20:5(5Z,8Z,11Z,14Z,16E)-OH(18)); PC(20:2(11Z,14Z)/20:5(5Z,8Z,11Z,14Z,16E)-OH(18R)); PC(20:2(11Z,14Z)/20:5(6E,8Z,11Z,14Z,17Z)-OH(5)); PC(20:2(11Z,14Z)/20:5(7Z,9Z,11E,13E,17Z)-3OH(5,6,15)); PC(20:2(11Z,14Z)/22:5(4Z,7Z,10Z,13Z,19Z)-O(16,17)); PC(20:2(11Z,14Z)/22:6(4Z,7Z,10Z,12E,16Z,19Z)-OH(14)); PC(20:2(11Z,14Z)/22:6(4Z,7Z,10Z,13E,15E,19Z)-OH(17)); PC(20:2(11Z,14Z)/22:6(4Z,7Z,11E,13Z,15E,19Z)-2OH(10S,17)); PC(20:2(11Z,14Z)/22:6(4Z,8Z,10Z,13Z,16Z,19Z)-OH(7)); PC(20:2(11Z,14Z)/22:6(5Z,7Z,10Z,13Z,16Z,19Z)-OH(4)); PC(20:2(11Z,14Z)/22:6(5Z,8E,10Z,13Z,15E,19Z)-2OH(7S, 17S)); PC(20:2(11Z,14Z)/5-iso PGF2VI); PC(20:2(11Z,14Z)/6 keto-PGF1alpha); PC(20:2(11Z,14Z)/LTE4); PC(20:2(11Z,14Z)/PGD1); PC(20:2(11Z,14Z)/PGD2); PC(20:2(11Z,14Z)/PGE1); PC(20:2(11Z,14Z)/PGE2); PC(20:2(11Z,14Z)/PGF1alpha); PC(20:2(11Z,14Z)/PGF2alpha); PC(20:2(11Z,14Z)/PGJ2); PC(20:2(11Z,14Z)/TXB2); PC(20:3(5Z,11Z,14Z)-O(8,9)/14:0); PC(20:3(5Z,11Z,14Z)-O(8,9)/14:1(9Z)); PC(20:3(5Z,11Z,14Z)-O(8,9)/15:0); PC(20:3(5Z,11Z,14Z)-O(8,9)/16:0); PC(20:3(5Z,11Z,14Z)-O(8,9)/16:1(9Z)); PC(20:3(5Z,11Z,14Z)-O(8,9)/17:0); PC(20:3(5Z,11Z,14Z)-O(8,9)/18:0); PC(20:3(5Z,11Z,14Z)-O(8,9)/18:1(11Z)); PC(20:3(5Z,11Z,14Z)-O(8,9)/18:1(9Z)); PC(20:3(5Z,11Z,14Z)-O(8,9)/18:2(9Z,12Z)); PC(20:3(5Z,11Z,14Z)-O(8,9)/18:3(6Z,9Z,12Z)); PC(20:3(5Z,11Z,14Z)-O(8,9)/18:3(9Z,12Z,15Z)); PC(20:3(5Z,11Z,14Z)-O(8,9)/18:4(6Z,9Z,12Z,15Z)); PC(20:3(5Z,11Z,14Z)-O(8,9)/20:0); PC(20:3(5Z,11Z,14Z)-O(8,9)/20:1(11Z)); PC(20:3(5Z,11Z,14Z)-O(8,9)/20:2(11Z,14Z)); PC(20:3(5Z,11Z,14Z)-O(8,9)/20:3(8Z,11Z,14Z)); PC(20:3(5Z,11Z,14Z)-O(8,9)/20:4(5Z,8Z,11Z,14Z)); PC(20:3(5Z,11Z,14Z)-O(8,9)/20:4(8Z,11Z,14Z,17Z)); PC(20:3(5Z,11Z,14Z)-O(8,9)/20:5(5Z,8Z,11Z,14Z,17Z)); PC(20:3(5Z,11Z,14Z)-O(8,9)/22:0); PC(20:3(5Z,11Z,14Z)-O(8,9)/22:1(13Z)); PC(20:3(5Z,11Z,14Z)-O(8,9)/22:2(13Z,16Z)); PC(20:3(5Z,11Z,14Z)-O(8,9)/22:3(10Z,13Z,16Z)); PC(20:3(5Z,11Z,14Z)-O(8,9)/22:4(7Z,10Z,13Z,16Z)); PC(20:3(5Z,11Z,14Z)-O(8,9)/22:5(4Z,7Z,10Z,13Z,16Z)); PC(20:3(5Z,11Z,14Z)-O(8,9)/22:5(7Z,10Z,13Z,16Z,19Z)); PC(20:3(5Z,11Z,14Z)-O(8,9)/22:6(4Z,7Z,10Z,13Z,16Z,19Z)); PC(20:3(5Z,11Z,14Z)-O(8,9)/24:0); PC(20:3(5Z,11Z,14Z)-O(8,9)/24:1(15Z)); PC(20:3(5Z,11Z,14Z)-O(8,9)/2:0); PC(20:3(5Z,11Z,14Z)-O(8,9)/DiMe(11,3)); PC(20:3(5Z,11Z,14Z)-O(8,9)/DiMe(11,5)); PC(20:3(5Z,11Z,14Z)-O(8,9)/DiMe(13,5)); PC(20:3(5Z,11Z,14Z)-O(8,9)/DiMe(9,3)); PC(20:3(5Z,11Z,14Z)-O(8,9)/DiMe(9,5)); PC(20:3(5Z,11Z,14Z)-O(8,9)/P-16:0); PC(20:3(5Z,11Z,14Z)-O(8,9)/P-18:0); PC(20:3(5Z,11Z,14Z)-O(8,9)/P-18:1(11Z)); PC(20:3(5Z,11Z,14Z)-O(8,9)/P-18:1(9Z)); PC(20:3(5Z,8Z,11Z)-O(14R,15S)/14:0); PC(20:3(5Z,8Z,11Z)-O(14R,15S)/14:1(9Z)); PC(20:3(5Z,8Z,11Z)-O(14R,15S)/15:0); PC(20:3(5Z,8Z,11Z)-O(14R,15S)/16:0); PC(20:3(5Z,8Z,11Z)-O(14R,15S)/16:1(9Z)); PC(20:3(5Z,8Z,11Z)-O(14R,15S)/17:0); PC(20:3(5Z,8Z,11Z)-O(14R,15S)/18:0); PC(20:3(5Z,8Z,11Z)-O(14R,15S)/18:1(11Z)); PC(20:3(5Z,8Z,11Z)-O(14R,15S)/18:1(9Z)); PC(20:3(5Z,8Z,11Z)-O(14R,15S)/18:2(9Z,12Z)); PC(20:3(5Z,8Z,11Z)-O(14R,15S)/18:3(6Z,9Z,12Z)); PC(20:3(5Z,8Z,11Z)-O(14R,15S)/18:3(9Z,12Z,15Z)); PC(20:3(5Z,8Z,11Z)-O(14R,15S)/18:4(6Z,9Z,12Z,15Z)); PC(20:3(5Z,8Z,11Z)-O(14R,15S)/20:0); PC(20:3(5Z,8Z,11Z)-O(14R,15S)/20:1(11Z)); PC(20:3(5Z,8Z,11Z)-O(14R,15S)/20:2(11Z,14Z)); PC(20:3(5Z,8Z,11Z)-O(14R,15S)/20:3(5Z,8Z,11Z)); PC(20:3(5Z,8Z,11Z)-O(14R,15S)/20:3(8Z,11Z,14Z)); PC(20:3(5Z,8Z,11Z)-O(14R,15S)/20:4(5Z,8Z,11Z,14Z)); PC(20:3(5Z,8Z,11Z)-O(14R,15S)/20:4(8Z,11Z,14Z,17Z)); PC(20:3(5Z,8Z,11Z)-O(14R,15S)/20:5(5Z,8Z,11Z,14Z,17Z)); PC(20:3(5Z,8Z,11Z)-O(14R,15S)/22:0); PC(20:3(5Z,8Z,11Z)-O(14R,15S)/22:1(13Z)); PC(20:3(5Z,8Z,11Z)-O(14R,15S)/22:2(13Z,16Z)); PC(20:3(5Z,8Z,11Z)-O(14R,15S)/22:3(10Z,13Z,16Z)); PC(20:3(5Z,8Z,11Z)-O(14R,15S)/22:4(7Z,10Z,13Z,16Z)); PC(20:3(5Z,8Z,11Z)-O(14R,15S)/22:5(4Z,7Z,10Z,13Z,16Z)); PC(20:3(5Z,8Z,11Z)-O(14R,15S)/22:5(7Z,10Z,13Z,16Z,19Z)); PC(20:3(5Z,8Z,11Z)-O(14R,15S)/22:6(4Z,7Z,10Z,13Z,16Z,19Z)); PC(20:3(5Z,8Z,11Z)-O(14R,15S)/24:0); PC(20:3(5Z,8Z,11Z)-O(14R,15S)/24:1(15Z)); PC(20:3(5Z,8Z,11Z)-O(14R,15S)/2:0); PC(20:3(5Z,8Z,11Z)-O(14R,15S)/DiMe(11,3)); PC(20:3(5Z,8Z,11Z)-O(14R,15S)/DiMe(11,5)); PC(20:3(5Z,8Z,11Z)-O(14R,15S)/DiMe(13,5)); PC(20:3(5Z,8Z,11Z)-O(14R,15S)/DiMe(9,3)); PC(20:3(5Z,8Z,11Z)-O(14R,15S)/DiMe(9,5)); PC(20:3(5Z,8Z,11Z)-O(14R,15S)/P-16:0); PC(20:3(5Z,8Z,11Z)-O(14R,15S)/P-18:0); PC(20:3(5Z,8Z,11Z)-O(14R,15S)/P-18:1(11Z)); PC(20:3(5Z,8Z,11Z)-O(14R,15S)/P-18:1(9Z)); PC(20:3(5Z,8Z,11Z)/18:1(12Z)-2OH(9,10)); PC(20:3(5Z,8Z,11Z)/18:1(12Z)-O(9S,10R)); PC(20:3(5Z,8Z,11Z)/18:1(9Z)-O(12,13)); PC(20:3(5Z,8Z,11Z)/18:2(10E,12Z)+=O(9)); PC(20:3(5Z,8Z,11Z)/18:2(9Z,11E)+=O(13)); PC(20:3(5Z,8Z,11Z)/18:3(10,12,15)-OH(9)); PC(20:3(5Z,8Z,11Z)/18:3(9,11,15)-OH(13)); PC(20:3(5Z,8Z,11Z)/20:3(5Z,11Z,14Z)-O(8,9)); PC(20:3(5Z,8Z,11Z)/20:3(5Z,8Z,11Z)-O(14R,15S)); PC(20:3(5Z,8Z,11Z)/20:3(5Z,8Z,14Z)-O(11S,12R)); PC(20:3(5Z,8Z,11Z)/20:3(6,8,11)-OH(5)); PC(20:3(5Z,8Z,11Z)/20:3(8Z,11Z,14Z)-2OH(5,6)); PC(20:3(5Z,8Z,11Z)/20:3(8Z,11Z,14Z)-O(5,6)); PC(20:3(5Z,8Z,11Z)/20:4(5E,8Z,12Z,14Z)-OH(11R)); PC(20:3(5Z,8Z,11Z)/20:4(5Z,7E,11Z,14Z)-OH(9)); PC(20:3(5Z,8Z,11Z)/20:4(5Z,8Z,10E,14Z)-OH(12S)); PC(20:3(5Z,8Z,11Z)/20:4(5Z,8Z,11Z,13E)+=O(15)); PC(20:3(5Z,8Z,11Z)/20:4(5Z,8Z,11Z,13E)-OH(15S)); PC(20:3(5Z,8Z,11Z)/20:4(5Z,8Z,11Z,14Z)-OH(16R)); PC(20:3(5Z,8Z,11Z)/20:4(5Z,8Z,11Z,14Z)-OH(17)); PC(20:3(5Z,8Z,11Z)/20:4(5Z,8Z,11Z,14Z)-OH(18R)); PC(20:3(5Z,8Z,11Z)/20:4(5Z,8Z,11Z,14Z)-OH(19S)); PC(20:3(5Z,8Z,11Z)/20:4(5Z,8Z,11Z,14Z)-OH(20)); PC(20:3(5Z,8Z,11Z)/20:4(6E,8Z,11Z,13E)-2OH(5S,15S)); PC(20:3(5Z,8Z,11Z)/20:4(6E,8Z,11Z,14Z)+=O(5)); PC(20:3(5Z,8Z,11Z)/20:4(6E,8Z,11Z,14Z)-OH(5S)); PC(20:3(5Z,8Z,11Z)/20:4(6Z,8E,10E,14Z)-2OH(5S,12R)); PC(20:3(5Z,8Z,11Z)/20:4(7E,9E,11Z,13E)-3OH(5S,6R,15S)); PC(20:3(5Z,8Z,11Z)/20:4(8Z,11Z,14Z,17Z)-2OH(5S,6R)); PC(20:3(5Z,8Z,11Z)/20:5(5Z,8Z,10E,14Z,17Z)-OH(12)); PC(20:3(5Z,8Z,11Z)/20:5(5Z,8Z,11Z,14Z,16E)-OH(18)); PC(20:3(5Z,8Z,11Z)/20:5(5Z,8Z,11Z,14Z,16E)-OH(18R)); PC(20:3(5Z,8Z,11Z)/20:5(6E,8Z,11Z,14Z,17Z)-OH(5)); PC(20:3(5Z,8Z,11Z)/20:5(7Z,9Z,11E,13E,17Z)-3OH(5,6,15)); PC(20:3(5Z,8Z,11Z)/22:5(4Z,7Z,10Z,13Z,19Z)-O(16,17)); PC(20:3(5Z,8Z,11Z)/22:6(4Z,7Z,10Z,12E,16Z,19Z)-OH(14)); PC(20:3(5Z,8Z,11Z)/22:6(4Z,7Z,10Z,13E,15E,19Z)-OH(17)); PC(20:3(5Z,8Z,11Z)/22:6(4Z,7Z,11E,13Z,15E,19Z)-2OH(10S,17)); PC(20:3(5Z,8Z,11Z)/22:6(4Z,8Z,10Z,13Z,16Z,19Z)-OH(7)); PC(20:3(5Z,8Z,11Z)/22:6(5Z,7Z,10Z,13Z,16Z,19Z)-OH(4)); PC(20:3(5Z,8Z,11Z)/22:6(5Z,8E,10Z,13Z,15E,19Z)-2OH(7S, 17S)); PC(20:3(5Z,8Z,11Z)/5-iso PGF2VI); PC(20:3(5Z,8Z,11Z)/6 keto-PGF1alpha); PC(20:3(5Z,8Z,11Z)/LTE4); PC(20:3(5Z,8Z,11Z)/PGD1); PC(20:3(5Z,8Z,11Z)/PGD2); PC(20:3(5Z,8Z,11Z)/PGE1); PC(20:3(5Z,8Z,11Z)/PGE2); PC(20:3(5Z,8Z,11Z)/PGF1alpha); PC(20:3(5Z,8Z,11Z)/PGF2alpha); PC(20:3(5Z,8Z,11Z)/PGJ2); PC(20:3(5Z,8Z,11Z)/TXB2); PC(20:3(5Z,8Z,14Z)-O(11S,12R)/14:0); PC(20:3(5Z,8Z,14Z)-O(11S,12R)/14:1(9Z)); PC(20:3(5Z,8Z,14Z)-O(11S,12R)/15:0); PC(20:3(5Z,8Z,14Z)-O(11S,12R)/16:0); PC(20:3(5Z,8Z,14Z)-O(11S,12R)/16:1(9Z)); PC(20:3(5Z,8Z,14Z)-O(11S,12R)/17:0); PC(20:3(5Z,8Z,14Z)-O(11S,12R)/18:0); PC(20:3(5Z,8Z,14Z)-O(11S,12R)/18:1(11Z)); PC(20:3(5Z,8Z,14Z)-O(11S,12R)/18:1(9Z)); PC(20:3(5Z,8Z,14Z)-O(11S,12R)/18:2(9Z,12Z)); PC(20:3(5Z,8Z,14Z)-O(11S,12R)/18:3(6Z,9Z,12Z)); PC(20:3(5Z,8Z,14Z)-O(11S,12R)/18:3(9Z,12Z,15Z)); PC(20:3(5Z,8Z,14Z)-O(11S,12R)/18:4(6Z,9Z,12Z,15Z)); PC(20:3(5Z,8Z,14Z)-O(11S,12R)/20:0); PC(20:3(5Z,8Z,14Z)-O(11S,12R)/20:1(11Z)); PC(20:3(5Z,8Z,14Z)-O(11S,12R)/20:2(11Z,14Z)); PC(20:3(5Z,8Z,14Z)-O(11S,12R)/20:3(5Z,8Z,11Z)); PC(20:3(5Z,8Z,14Z)-O(11S,12R)/20:3(8Z,11Z,14Z)); PC(20:3(5Z,8Z,14Z)-O(11S,12R)/20:4(5Z,8Z,11Z,14Z)); PC(20:3(5Z,8Z,14Z)-O(11S,12R)/20:4(8Z,11Z,14Z,17Z)); PC(20:3(5Z,8Z,14Z)-O(11S,12R)/20:5(5Z,8Z,11Z,14Z,17Z)); PC(20:3(5Z,8Z,14Z)-O(11S,12R)/22:0); PC(20:3(5Z,8Z,14Z)-O(11S,12R)/22:1(13Z)); PC(20:3(5Z,8Z,14Z)-O(11S,12R)/22:2(13Z,16Z)); PC(20:3(5Z,8Z,14Z)-O(11S,12R)/22:3(10Z,13Z,16Z)); PC(20:3(5Z,8Z,14Z)-O(11S,12R)/22:4(7Z,10Z,13Z,16Z)); PC(20:3(5Z,8Z,14Z)-O(11S,12R)/22:5(4Z,7Z,10Z,13Z,16Z)); PC(20:3(5Z,8Z,14Z)-O(11S,12R)/22:5(7Z,10Z,13Z,16Z,19Z)); PC(20:3(5Z,8Z,14Z)-O(11S,12R)/22:6(4Z,7Z,10Z,13Z,16Z,19Z)); PC(20:3(5Z,8Z,14Z)-O(11S,12R)/24:0); PC(20:3(5Z,8Z,14Z)-O(11S,12R)/24:1(15Z)); PC(20:3(5Z,8Z,14Z)-O(11S,12R)/2:0); PC(20:3(5Z,8Z,14Z)-O(11S,12R)/DiMe(11,3)); PC(20:3(5Z,8Z,14Z)-O(11S,12R)/DiMe(11,5)); PC(20:3(5Z,8Z,14Z)-O(11S,12R)/DiMe(13,5)); PC(20:3(5Z,8Z,14Z)-O(11S,12R)/DiMe(9,3)); PC(20:3(5Z,8Z,14Z)-O(11S,12R)/DiMe(9,5)); PC(20:3(5Z,8Z,14Z)-O(11S,12R)/P-16:0); PC(20:3(5Z,8Z,14Z)-O(11S,12R)/P-18:0); PC(20:3(5Z,8Z,14Z)-O(11S,12R)/P-18:1(11Z)); PC(20:3(5Z,8Z,14Z)-O(11S,12R)/P-18:1(9Z)); PC(20:3(6,8,11)-OH(5)/14:0); PC(20:3(6,8,11)-OH(5)/14:1(9Z)); PC(20:3(6,8,11)-OH(5)/15:0); PC(20:3(6,8,11)-OH(5)/16:0); PC(20:3(6,8,11)-OH(5)/16:1(9Z)); PC(20:3(6,8,11)-OH(5)/17:0); PC(20:3(6,8,11)-OH(5)/18:0); PC(20:3(6,8,11)-OH(5)/18:1(11Z)); PC(20:3(6,8,11)-OH(5)/18:1(9Z)); PC(20:3(6,8,11)-OH(5)/18:2(9Z,12Z)); PC(20:3(6,8,11)-OH(5)/18:3(6Z,9Z,12Z)); PC(20:3(6,8,11)-OH(5)/18:3(9Z,12Z,15Z)); PC(20:3(6,8,11)-OH(5)/18:4(6Z,9Z,12Z,15Z)); PC(20:3(6,8,11)-OH(5)/20:0); PC(20:3(6,8,11)-OH(5)/20:1(11Z)); PC(20:3(6,8,11)-OH(5)/20:2(11Z,14Z)); PC(20:3(6,8,11)-OH(5)/20:3(5Z,8Z,11Z)); PC(20:3(6,8,11)-OH(5)/20:3(8Z,11Z,14Z)); PC(20:3(6,8,11)-OH(5)/20:4(5Z,8Z,11Z,14Z)); PC(20:3(6,8,11)-OH(5)/20:4(8Z,11Z,14Z,17Z)); PC(20:3(6,8,11)-OH(5)/20:5(5Z,8Z,11Z,14Z,17Z)); PC(20:3(6,8,11)-OH(5)/22:0); PC(20:3(6,8,11)-OH(5)/22:1(13Z)); PC(20:3(6,8,11)-OH(5)/22:2(13Z,16Z)); PC(20:3(6,8,11)-OH(5)/22:3(10Z,13Z,16Z)); PC(20:3(6,8,11)-OH(5)/22:4(7Z,10Z,13Z,16Z)); PC(20:3(6,8,11)-OH(5)/22:5(4Z,7Z,10Z,13Z,16Z)); PC(20:3(6,8,11)-OH(5)/22:5(7Z,10Z,13Z,16Z,19Z)); PC(20:3(6,8,11)-OH(5)/22:6(4Z,7Z,10Z,13Z,16Z,19Z)); PC(20:3(6,8,11)-OH(5)/24:0); PC(20:3(6,8,11)-OH(5)/24:1(15Z)); PC(20:3(6,8,11)-OH(5)/2:0); PC(20:3(6,8,11)-OH(5)/DiMe(11,3)); PC(20:3(6,8,11)-OH(5)/DiMe(11,5)); PC(20:3(6,8,11)-OH(5)/DiMe(13,5)); PC(20:3(6,8,11)-OH(5)/DiMe(9,3)); PC(20:3(6,8,11)-OH(5)/DiMe(9,5)); PC(20:3(6,8,11)-OH(5)/P-16:0); PC(20:3(6,8,11)-OH(5)/P-18:0); PC(20:3(6,8,11)-OH(5)/P-18:1(11Z)); PC(20:3(6,8,11)-OH(5)/P-18:1(9Z)); PC(20:3(8Z,11Z,14Z)-2OH(5,6)/14:0); PC(20:3(8Z,11Z,14Z)-2OH(5,6)/14:1(9Z)); PC(20:3(8Z,11Z,14Z)-2OH(5,6)/15:0); PC(20:3(8Z,11Z,14Z)-2OH(5,6)/16:0); PC(20:3(8Z,11Z,14Z)-2OH(5,6)/16:1(9Z)); PC(20:3(8Z,11Z,14Z)-2OH(5,6)/17:0); PC(20:3(8Z,11Z,14Z)-2OH(5,6)/18:0); PC(20:3(8Z,11Z,14Z)-2OH(5,6)/18:1(11Z)); PC(20:3(8Z,11Z,14Z)-2OH(5,6)/18:1(9Z)); PC(20:3(8Z,11Z,14Z)-2OH(5,6)/18:2(9Z,12Z)); PC(20:3(8Z,11Z,14Z)-2OH(5,6)/18:3(6Z,9Z,12Z)); PC(20:3(8Z,11Z,14Z)-2OH(5,6)/18:3(9Z,12Z,15Z)); PC(20:3(8Z,11Z,14Z)-2OH(5,6)/18:4(6Z,9Z,12Z,15Z)); PC(20:3(8Z,11Z,14Z)-2OH(5,6)/20:0); PC(20:3(8Z,11Z,14Z)-2OH(5,6)/20:1(11Z)); PC(20:3(8Z,11Z,14Z)-2OH(5,6)/20:2(11Z,14Z)); PC(20:3(8Z,11Z,14Z)-2OH(5,6)/20:3(5Z,8Z,11Z)); PC(20:3(8Z,11Z,14Z)-2OH(5,6)/20:3(8Z,11Z,14Z)); PC(20:3(8Z,11Z,14Z)-2OH(5,6)/20:4(5Z,8Z,11Z,14Z)); PC(20:3(8Z,11Z,14Z)-2OH(5,6)/20:4(8Z,11Z,14Z,17Z)); PC(20:3(8Z,11Z,14Z)-2OH(5,6)/20:5(5Z,8Z,11Z,14Z,17Z)); PC(20:3(8Z,11Z,14Z)-2OH(5,6)/22:0); PC(20:3(8Z,11Z,14Z)-2OH(5,6)/22:1(13Z)); PC(20:3(8Z,11Z,14Z)-2OH(5,6)/22:2(13Z,16Z)); PC(20:3(8Z,11Z,14Z)-2OH(5,6)/22:3(10Z,13Z,16Z)); PC(20:3(8Z,11Z,14Z)-2OH(5,6)/22:4(7Z,10Z,13Z,16Z)); PC(20:3(8Z,11Z,14Z)-2OH(5,6)/22:5(4Z,7Z,10Z,13Z,16Z)); PC(20:3(8Z,11Z,14Z)-2OH(5,6)/22:5(7Z,10Z,13Z,16Z,19Z)); PC(20:3(8Z,11Z,14Z)-2OH(5,6)/22:6(4Z,7Z,10Z,13Z,16Z,19Z)); PC(20:3(8Z,11Z,14Z)-2OH(5,6)/24:0); PC(20:3(8Z,11Z,14Z)-2OH(5,6)/24:1(15Z)); PC(20:3(8Z,11Z,14Z)-2OH(5,6)/2:0); PC(20:3(8Z,11Z,14Z)-2OH(5,6)/DiMe(11,3)); PC(20:3(8Z,11Z,14Z)-2OH(5,6)/DiMe(11,5)); PC(20:3(8Z,11Z,14Z)-2OH(5,6)/DiMe(13,5)); PC(20:3(8Z,11Z,14Z)-2OH(5,6)/DiMe(9,3)); PC(20:3(8Z,11Z,14Z)-2OH(5,6)/DiMe(9,5)); PC(20:3(8Z,11Z,14Z)-2OH(5,6)/P-16:0); PC(20:3(8Z,11Z,14Z)-2OH(5,6)/P-18:0); PC(20:3(8Z,11Z,14Z)-2OH(5,6)/P-18:1(11Z)); PC(20:3(8Z,11Z,14Z)-2OH(5,6)/P-18:1(9Z)); PC(20:3(8Z,11Z,14Z)-O(5,6)/14:0); PC(20:3(8Z,11Z,14Z)-O(5,6)/14:1(9Z)); PC(20:3(8Z,11Z,14Z)-O(5,6)/15:0); PC(20:3(8Z,11Z,14Z)-O(5,6)/16:0); PC(20:3(8Z,11Z,14Z)-O(5,6)/16:1(9Z)); PC(20:3(8Z,11Z,14Z)-O(5,6)/17:0); PC(20:3(8Z,11Z,14Z)-O(5,6)/18:0); PC(20:3(8Z,11Z,14Z)-O(5,6)/18:1(11Z)); PC(20:3(8Z,11Z,14Z)-O(5,6)/18:1(9Z)); PC(20:3(8Z,11Z,14Z)-O(5,6)/18:2(9Z,12Z)); PC(20:3(8Z,11Z,14Z)-O(5,6)/18:3(6Z,9Z,12Z)); PC(20:3(8Z,11Z,14Z)-O(5,6)/18:3(9Z,12Z,15Z)); PC(20:3(8Z,11Z,14Z)-O(5,6)/18:4(6Z,9Z,12Z,15Z)); PC(20:3(8Z,11Z,14Z)-O(5,6)/20:0); PC(20:3(8Z,11Z,14Z)-O(5,6)/20:1(11Z)); PC(20:3(8Z,11Z,14Z)-O(5,6)/20:2(11Z,14Z)); PC(20:3(8Z,11Z,14Z)-O(5,6)/20:3(5Z,8Z,11Z)); PC(20:3(8Z,11Z,14Z)-O(5,6)/20:3(8Z,11Z,14Z)); PC(20:3(8Z,11Z,14Z)-O(5,6)/20:4(5Z,8Z,11Z,14Z)); PC(20:3(8Z,11Z,14Z)-O(5,6)/20:4(8Z,11Z,14Z,17Z)); PC(20:3(8Z,11Z,14Z)-O(5,6)/20:5(5Z,8Z,11Z,14Z,17Z)); PC(20:3(8Z,11Z,14Z)-O(5,6)/22:0); PC(20:3(8Z,11Z,14Z)-O(5,6)/22:1(13Z)); PC(20:3(8Z,11Z,14Z)-O(5,6)/22:2(13Z,16Z)); PC(20:3(8Z,11Z,14Z)-O(5,6)/22:3(10Z,13Z,16Z)); PC(20:3(8Z,11Z,14Z)-O(5,6)/22:4(7Z,10Z,13Z,16Z)); PC(20:3(8Z,11Z,14Z)-O(5,6)/22:5(4Z,7Z,10Z,13Z,16Z)); PC(20:3(8Z,11Z,14Z)-O(5,6)/22:5(7Z,10Z,13Z,16Z,19Z)); PC(20:3(8Z,11Z,14Z)-O(5,6)/22:6(4Z,7Z,10Z,13Z,16Z,19Z)); PC(20:3(8Z,11Z,14Z)-O(5,6)/24:0); PC(20:3(8Z,11Z,14Z)-O(5,6)/24:1(15Z)); PC(20:3(8Z,11Z,14Z)-O(5,6)/2:0); PC(20:3(8Z,11Z,14Z)-O(5,6)/DiMe(11,3)); PC(20:3(8Z,11Z,14Z)-O(5,6)/DiMe(11,5)); PC(20:3(8Z,11Z,14Z)-O(5,6)/DiMe(13,5)); PC(20:3(8Z,11Z,14Z)-O(5,6)/DiMe(9,3)); PC(20:3(8Z,11Z,14Z)-O(5,6)/DiMe(9,5)); PC(20:3(8Z,11Z,14Z)-O(5,6)/P-16:0); PC(20:3(8Z,11Z,14Z)-O(5,6)/P-18:0); PC(20:3(8Z,11Z,14Z)-O(5,6)/P-18:1(11Z)); PC(20:3(8Z,11Z,14Z)-O(5,6)/P-18:1(9Z)); PC(20:3(8Z,11Z,14Z)/18:1(12Z)-2OH(9,10)); PC(20:3(8Z,11Z,14Z)/18:1(12Z)-O(9S,10R)); PC(20:3(8Z,11Z,14Z)/18:1(9Z)-O(12,13)); PC(20:3(8Z,11Z,14Z)/18:2(10E,12Z)+=O(9)); PC(20:3(8Z,11Z,14Z)/18:2(9Z,11E)+=O(13)); PC(20:3(8Z,11Z,14Z)/18:3(10,12,15)-OH(9)); PC(20:3(8Z,11Z,14Z)/18:3(9,11,15)-OH(13)); PC(20:3(8Z,11Z,14Z)/20:3(5Z,11Z,14Z)-O(8,9)); PC(20:3(8Z,11Z,14Z)/20:3(5Z,8Z,11Z)-O(14R,15S)); PC(20:3(8Z,11Z,14Z)/20:3(5Z,8Z,14Z)-O(11S,12R)); PC(20:3(8Z,11Z,14Z)/20:3(6,8,11)-OH(5)); PC(20:3(8Z,11Z,14Z)/20:3(8Z,11Z,14Z)-2OH(5,6)); PC(20:3(8Z,11Z,14Z)/20:3(8Z,11Z,14Z)-O(5,6)); PC(20:3(8Z,11Z,14Z)/20:4(5E,8Z,12Z,14Z)-OH(11R)); PC(20:3(8Z,11Z,14Z)/20:4(5Z,7E,11Z,14Z)-OH(9)); PC(20:3(8Z,11Z,14Z)/20:4(5Z,8Z,10E,14Z)-OH(12S)); PC(20:3(8Z,11Z,14Z)/20:4(5Z,8Z,11Z,13E)+=O(15)); PC(20:3(8Z,11Z,14Z)/20:4(5Z,8Z,11Z,13E)-OH(15S)); PC(20:3(8Z,11Z,14Z)/20:4(5Z,8Z,11Z,14Z)-OH(16R)); PC(20:3(8Z,11Z,14Z)/20:4(5Z,8Z,11Z,14Z)-OH(17)); PC(20:3(8Z,11Z,14Z)/20:4(5Z,8Z,11Z,14Z)-OH(18R)); PC(20:3(8Z,11Z,14Z)/20:4(5Z,8Z,11Z,14Z)-OH(19S)); PC(20:3(8Z,11Z,14Z)/20:4(5Z,8Z,11Z,14Z)-OH(20)); PC(20:3(8Z,11Z,14Z)/20:4(6E,8Z,11Z,13E)-2OH(5S,15S)); PC(20:3(8Z,11Z,14Z)/20:4(6E,8Z,11Z,14Z)+=O(5)); PC(20:3(8Z,11Z,14Z)/20:4(6E,8Z,11Z,14Z)-OH(5S)); PC(20:3(8Z,11Z,14Z)/20:4(6Z,8E,10E,14Z)-2OH(5S,12R)); PC(20:3(8Z,11Z,14Z)/20:4(7E,9E,11Z,13E)-3OH(5S,6R,15S))